# DNA replication - Yersinia pseudotuberculosis EP2/+
KEGG pathway ypr03030
Organism: Yersinia pseudotuberculosis EP2/+ (Prokaryotes > Bacteria > Enterobacteria > Yersinia)
Genes are placed on KEGG's reference pathway by orthology. The organism may not use every step.
Class: Genetic Information Processing > Replication and repair

## Genes
* holE (BZ20_317): DNA polymerase III subunit theta [K02345; EC 2.7.7.7]
* dnaQ (BZ20_3206): DNA polymerase III, epsilon subunit [K02342; EC 2.7.7.7]
* dnaE (BZ20_3177): DNA polymerase III subunit alpha [K02337; EC 2.7.7.7]
* dnaX (BZ20_1054): DNA polymerase III, subunit gamma and tau [K02343; EC 2.7.7.7]
* holB (BZ20_3743): DNA polymerase III, delta' subunit [K02341; EC 2.7.7.7]
* holA (BZ20_926): DNA polymerase III, delta subunit [K02340; EC 2.7.7.7]
* holD (BZ20_1525): DNA polymerase III subunit psi [K02344; EC 2.7.7.7]
* BZ20_1576: DNA polymerase III chi subunit, HolC family protein [K02339; EC 2.7.7.7]
* dnaN (BZ20_2160): DNA polymerase III, beta subunit [K02338; EC 2.7.7.7]
* dnaB (BZ20_1737): replicative DNA helicase [K02314; EC 5.6.2.3]
* dnaG (BZ20_2706): DNA primase [K02316; EC 2.7.7.101]
* ssb (BZ20_1732): single-stranded DNA-binding protein [K03111]
* BZ20_3205: RNase H family protein [K03469; EC 3.1.26.4]
* rnhB (BZ20_3176): ribonuclease HII [K03470; EC 3.1.26.4]
* polA (BZ20_2103): DNA polymerase I [K02335; EC 2.7.7.7]
* BZ20_2083: NAD-dependent DNA ligase adenylation domain protein [K01972; EC 6.5.1.2]
* ligA (BZ20_3490): DNA ligase, NAD-dependent [K01972; EC 6.5.1.2]
